Citrate cycle (TCA cycle) in Francisella tularensis subsp. tularensis
Subsystem of 119856.8 (emmamglass/PATHGENN), a genome-scale metabolic model of Francisella tularensis subsp. tularensis. It holds 12 reactions and 14 genes.
The model file names no subsystems; reactions are grouped by the subsystem or pathway that their identifiers have in BiGG, VMH, KEGG or MetaCyc, so a group may be only a fragment of its pathway.
The model names genes by KEGG entries, such as ftd:AS84_852. These are probably homologs, not this organism's own genes.

- Succinate + Q ⇌ Fumarate + QH2 in the cytosol. Complex_II (EC 1.3.5.1), encoded by ftd:AS84_852 or ftn:FTN_1636 or ftq:RO31_0077 or ftu:FTT_0074.
- L-Malate ⇌ H2O + Fumarate in the cytosol. Fumarate Hydratase (EC 4.2.1.2), encoded by ftd:AS84_490 or ftd:AS84_354.
- ATP + CoA + Succinate ⇌ ADP + Phosphate + Succinyl-CoA in the cytosol. Succinate Thiokinase (EC 6.2.1.5), encoded by ftu:FTT_0503c or fto:X557_08010.
- Succinyl-CoA + Dihydrolipoamide-E ⇌ S-Succinyldihydrolipoamide-E + CoA in the cytosol. 2-oxoacid dehydrogenase family protein (EC 2.3.1.61), encoded by ftd:AS84_856.
- 3-Carboxy-1-hydroxypropyl-ThPP + Enzyme N6-(lipoyl)lysine ⇌ S-Succinyldihydrolipoamide-E + TPP in the cytosol. 2-oxoglutarate dehydrogenase E1 component, putative / oxoglutarate decarboxylase, putative / alpha-ketoglutaric dehydrogenase, putative (EC 1.2.4.2), encoded by ftd:AS84_855.
- 2-Oxoglutarate + TPP + H+ → 3-Carboxy-1-hydroxypropyl-ThPP + CO2 in the cytosol. 2-Oxoglutarate Dehydrogenase E1 Component, Putative / Oxoglutarate Decarboxylase, Putative / Alpha-Ketoglutaric Dehydrogenase, Putative (EC 1.2.4.2), encoded by ftd:AS84_855.
- NAD + L-Malate ⇌ NADH + Oxaloacetate + H+ in the cytosol. Malate Dehydrogenase (Nad) (EC 1.1.1.299, 1.1.1.37), encoded by fty:CH70_968.
- H2O + Acetyl-CoA + Oxaloacetate → CoA + H+ + Citrate in the cytosol. Citrate Synthase (EC 2.3.3.1, 2.3.3.16, 2.3.3.3), encoded by ftd:AS84_850.
- Citrate ⇌ H2O + cis-Aconitate in the cytosol. Aconitate Hydratase (EC 4.2.1.3, 4.2.1.4), encoded by ftd:AS84_867.
- cis-Aconitate + H2O ⇌ Isocitrate in the cytosol. Aconitate Hydratase, Cytoplasmic, Putative / Citrate Hydro-Lyase/Aconitase, Putative (EC 4.2.1.3), encoded by ftd:AS84_867.
- Isocitrate + NADP ⇌ NADPH + H+ + Oxalosuccinate in the cytosol. Isocitrate:Nadp+ Oxidoreductase (EC 1.1.1.42), encoded by ftd:AS84_1071.
- Oxalosuccinate + H+ → CO2 + 2-Oxoglutarate in the cytosol. IDH (ambiguous) (EC 1.1.1.42, 4.1.1.-), encoded by ftd:AS84_1071.